One subsystem of iCN718 strain model 557600.4, a genome-scale metabolic model of Acinetobacter baumannii strain 557600.4: 11 reactions and 10 genes.

- H+ + 2 Pyruvate → (S)-2-Acetolactate + CO2 in the cytosol. Acetolactate synthase (EC 2.2.1.6), encoded by ABAYE2836 or (ABAYE3239 and ABAYE3240).
- 3-Methyl-2-oxobutanoate + H2O + 5,10-Methylenetetrahydrofolate → 2-Dehydropantoate + 5,6,7,8-Tetrahydrofolate in the cytosol. 3-methyl-2-oxobutanoate hydroxymethyltransferase (EC 2.1.2.11), encoded by ABAYE3175.
- 2-Dehydropantoate + H+ + NADPH → NADP+ + (R)-Pantoate in the cytosol. 2-dehydropantoate 2-reductase (EC 1.1.1.169), encoded by ABAYE3238.
- Beta-Alanine + ATP C10H12N5O13P3 + (R)-Pantoate → AMP C10H12N5O7P + 2 H+ + (R)-Pantothenate + Diphosphate in the cytosol. Pantoate---beta-alanine ligase (EC 6.3.2.1), encoded by ABAYE3174.
- ATP C10H12N5O13P3 + (R)-Pantothenate → D-4'-Phosphopantothenate + ADP C10H12N5O10P2 + H+ in the cytosol. Pantothenate kinase (EC 2.7.1.33), encoded by ABAYE3016.
- D-4'-Phosphopantothenate + CTP C9H12N3O14P3 + L-Cysteine → N-((R)-4-Phosphopantothenoyl)-L-cysteine + CMP C9H12N3O8P + H+ + Diphosphate in the cytosol. Phosphopantothenate-cysteine ligase (EC 6.3.2.5), encoded by ABAYE0524.
- N-((R)-4-Phosphopantothenoyl)-L-cysteine + H+ → CO2 + Pantetheine 4'-phosphate in the cytosol. Phosphopantothenoylcysteine decarboxylase (EC 4.1.1.36), encoded by ABAYE0524.
- ATP C10H12N5O13P3 + H+ + Pantetheine 4'-phosphate → Dephospho-CoA + Diphosphate in the cytosol. Pantetheine-phosphate adenylyltransferase (EC 2.7.7.3), encoded by ABAYE2969.
- ATP C10H12N5O13P3 + Dephospho-CoA → ADP C10H12N5O10P2 + CoA + H+ in the cytosol. Dephospho-CoA kinase (EC 2.7.1.24), encoded by ABAYE3447.
- ATP C10H12N5O13P3 + N-Pantothenoylcysteine → N-((R)-4-Phosphopantothenoyl)-L-cysteine + ADP C10H12N5O10P2 + H+ in the cytosol. ATP:pantothenoyl-L-cysteine 4'-phosphotransferase (EC 2.7.1.33), encoded by ABAYE3016.
- ATP C10H12N5O13P3 + Pantetheine → ADP C10H12N5O10P2 + H+ + Pantetheine 4'-phosphate in the cytosol. ATP:pantetheine 4'-phosphotransferase (EC 2.7.1.33, 2.7.1.34), encoded by ABAYE3016.

Genes: ABAYE2836, ABAYE3239, ABAYE3240, ABAYE3175, ABAYE3238, ABAYE3174, ABAYE3016, ABAYE0524, ABAYE2969, ABAYE3447

Subsystem: Pantothenate and CoA biosynthesis